A KEGG organism pathway
Organism: Aureimonas sp. OT7 (Prokaryotes > Bacteria > Alphaproteobacteria > Aureimonas)
The steps and any description are KEGG's general ones. This genome's genes are matched to them by orthology.

[Reaction sequence 1]
1) 5-Phospho-alpha-D-ribose 1-diphosphate + L-Glutamine => 5-Phosphoribosylamine. 5-Phosphoribosylamine + Diphosphate + L-Glutamate <=> L-Glutamine + 5-Phospho-alpha-D-ribose 1-diphosphate + H2O (R01072, EC 2.4.2.14). Catalysed by amidophosphoribosyltransferase: IGS74_13730.
2) 5-Phosphoribosylamine => 5'-Phosphoribosylglycinamide. ATP + 5-Phosphoribosylamine + Glycine <=> ADP + Orthophosphate + 5'-Phosphoribosylglycinamide (R04144, EC 6.3.4.13). Catalysed by phosphoribosylamine---glycine ligase: purD (IGS74_08330).
3) 5'-Phosphoribosylglycinamide => 5'-Phosphoribosyl-N-formylglycinamide. 10-Formyltetrahydrofolate + 5'-Phosphoribosylglycinamide <=> Tetrahydrofolate + 5'-Phosphoribosyl-N-formylglycinamide (R04325, EC 2.1.2.2). Catalysed by phosphoribosylglycinamide formyltransferase 1: IGS74_10555.
4) 5'-Phosphoribosyl-N-formylglycinamide => 2-(Formamido)-N1-(5'-phosphoribosyl)acetamidine. ATP + 5'-Phosphoribosyl-N-formylglycinamide + L-Glutamine + H2O <=> ADP + Orthophosphate + 2-(Formamido)-N1-(5'-phosphoribosyl)acetamidine + L-Glutamate (R04463, EC 6.3.5.3). Catalysed by phosphoribosylformylglycinamidine synthase subunit PurS: purS (IGS74_15300); phosphoribosylformylglycinamidine synthase subunit PurQ / glutaminase: purQ (IGS74_15305); phosphoribosylformylglycinamidine synthase subunit PurL: purL (IGS74_15320).
5) 2-(Formamido)-N1-(5'-phosphoribosyl)acetamidine => Aminoimidazole ribotide. ATP + 2-(Formamido)-N1-(5'-phosphoribosyl)acetamidine <=> ADP + Orthophosphate + Aminoimidazole ribotide (R04208, EC 6.3.3.1). Catalysed by phosphoribosylformylglycinamidine cyclo-ligase: IGS74_10560.
6) Aminoimidazole ribotide => 5-Carboxyamino-1-(5-phospho-D-ribosyl)imidazole. ATP + Aminoimidazole ribotide + HCO3- <=> ADP + Orthophosphate + 5-Carboxyamino-1-(5-phospho-D-ribosyl)imidazole (R07404, EC 6.3.4.18). Catalysed by 5-(carboxyamino)imidazole ribonucleotide synthase: IGS74_08050.
7) 5-Carboxyamino-1-(5-phospho-D-ribosyl)imidazole <=> 1-(5-Phospho-D-ribosyl)-5-amino-4-imidazolecarboxylate (R07405, EC 5.4.99.18). Catalysed by 5-(carboxyamino)imidazole ribonucleotide mutase: purE (IGS74_08055).
8) 1-(5-Phospho-D-ribosyl)-5-amino-4-imidazolecarboxylate <=> 1-(5'-Phosphoribosyl)-5-amino-4-(N-succinocarboxamide)-imidazole. ATP + 1-(5-Phospho-D-ribosyl)-5-amino-4-imidazolecarboxylate + L-Aspartate <=> ADP + Orthophosphate + 1-(5'-Phosphoribosyl)-5-amino-4-(N-succinocarboxamide)-imidazole (R04591, EC 6.3.2.6). Catalysed by phosphoribosylaminoimidazole-succinocarboxamide synthase: IGS74_15295.
9) 1-(5'-Phosphoribosyl)-5-amino-4-(N-succinocarboxamide)-imidazole <=> 1-(5'-Phosphoribosyl)-5-amino-4-imidazolecarboxamide. 1-(5'-Phosphoribosyl)-5-amino-4-(N-succinocarboxamide)-imidazole <=> Fumarate + 1-(5'-Phosphoribosyl)-5-amino-4-imidazolecarboxamide (R04559, EC 4.3.2.2). Catalysed by adenylosuccinate lyase: IGS74_15265.
10) 1-(5'-Phosphoribosyl)-5-amino-4-imidazolecarboxamide => 1-(5'-Phosphoribosyl)-5-formamido-4-imidazolecarboxamide. 10-Formyltetrahydrofolate + 1-(5'-Phosphoribosyl)-5-amino-4-imidazolecarboxamide <=> Tetrahydrofolate + 1-(5'-Phosphoribosyl)-5-formamido-4-imidazolecarboxamide (R04560, EC 2.1.2.3). Catalysed by phosphoribosylaminoimidazolecarboxamide formyltransferase / IMP cyclohydrolase: purH (IGS74_01965).
11) 1-(5'-Phosphoribosyl)-5-formamido-4-imidazolecarboxamide <=> IMP. IMP + H2O <=> 1-(5'-Phosphoribosyl)-5-formamido-4-imidazolecarboxamide (R01127, EC 3.5.4.10). Catalysed by phosphoribosylaminoimidazolecarboxamide formyltransferase / IMP cyclohydrolase: purH.

[Reaction sequence 2 (genes listed for only part of it)]
1) AMP => IMP. Reaction R00181. No gene is listed for this step.
2) IMP => Inosine. IMP + H2O <=> Inosine + Orthophosphate (R01126, EC 3.1.3.5). Catalysed by 5'/3'-nucleotidase: surE (IGS74_10145).
3) From the substrate of step 1: AMP => Adenosine. AMP + H2O <=> Adenosine + Orthophosphate (R00183, EC 3.1.3.5). Catalysed by 5'/3'-nucleotidase: surE.
4) Adenosine => Inosine. Adenosine + H2O <=> Inosine + Ammonia (R01560, EC 3.5.4.4). Catalysed by purine-nucleoside/S-methyl-5'-thioadenosine phosphorylase / adenosine deaminase: pgeF (IGS74_06190).
5) Inosine <=> Hypoxanthine. Inosine + Orthophosphate <=> Hypoxanthine + alpha-D-Ribose 1-phosphate (R01863, EC 2.4.2.1). Catalysed by purine-nucleoside phosphorylase: IGS74_17715; purine-nucleoside/S-methyl-5'-thioadenosine phosphorylase / adenosine deaminase: pgeF.
6) Hypoxanthine => Xanthine. Hypoxanthine + NAD+ + H2O <=> Xanthine + NADH + H+ (R01768, EC 1.17.1.4). Catalysed by xanthine dehydrogenase YagR molybdenum-binding subunit: IGS74_15930; xanthine dehydrogenase YagS FAD-binding subunit: IGS74_15935; xanthine dehydrogenase small subunit: xdhA (IGS74_05870), xdhA (IGS74_11825); xanthine dehydrogenase large subunit: xdhB (IGS74_05875), xdhB (IGS74_11820); xanthine dehydrogenase YagT iron-sulfur-binding subunit: IGS74_15940.
7) Xanthine => Urate. Xanthine + NAD+ + H2O <=> Urate + NADH + H+ (R02103, EC 1.17.1.4). Catalysed by xanthine dehydrogenase YagR molybdenum-binding subunit: IGS74_15930; xanthine dehydrogenase YagS FAD-binding subunit: IGS74_15935; xanthine dehydrogenase small subunit: xdhA; xanthine dehydrogenase large subunit: xdhB; xanthine dehydrogenase YagT iron-sulfur-binding subunit: IGS74_15940.

[Reaction sequence 3]
1) IMP => Xanthosine 5'-phosphate. IMP + NAD+ + H2O <=> Xanthosine 5'-phosphate + NADH + H+ (R01130, EC 1.1.1.205). Catalysed by IMP dehydrogenase: guaB (IGS74_07260).
2) Xanthosine 5'-phosphate => GMP. ATP + Xanthosine 5'-phosphate + Ammonia <=> AMP + Diphosphate + GMP (R01230, EC 6.3.5.2). Catalysed by GMP synthase (glutamine-hydrolysing): guaA (IGS74_03585), IGS74_04510. Alternatively: ATP + Xanthosine 5'-phosphate + L-Glutamine + H2O <=> AMP + Diphosphate + GMP + L-Glutamate (R01231, EC 6.3.5.2). Catalysed by GMP synthase (glutamine-hydrolysing): guaA, IGS74_04510.
3) GMP <=> GDP. ATP + GMP <=> ADP + GDP (R00332, EC 2.7.4.8). Catalysed by guanylate kinase: gmk (IGS74_13655).
4) GDP <=> GTP. ATP + GDP <=> ADP + GTP (R00330, EC 2.7.4.6). Catalysed by nucleoside-diphosphate kinase: ndk (IGS74_13585).

[Reaction sequence 4]
1) IMP => N6-(1,2-Dicarboxyethyl)-AMP. GTP + IMP + L-Aspartate <=> GDP + Orthophosphate + N6-(1,2-Dicarboxyethyl)-AMP (R01135, EC 6.3.4.4). Catalysed by adenylosuccinate synthase: IGS74_16500.
2) N6-(1,2-Dicarboxyethyl)-AMP => AMP. N6-(1,2-Dicarboxyethyl)-AMP <=> Fumarate + AMP (R01083, EC 4.3.2.2). Catalysed by adenylosuccinate lyase: IGS74_15265.
3) AMP <=> ADP. ATP + AMP <=> 2 ADP (R00127, EC 2.7.4.3). Catalysed by adenylate kinase: IGS74_14830.
4) ADP <=> ATP. ATP + NDP <=> ADP + Nucleoside triphosphate (R00331, EC 2.7.4.6). Catalysed by nucleoside-diphosphate kinase: ndk.

[Reaction sequence 5]
1) ADP => dADP. dADP + Thioredoxin disulfide + H2O <=> Thioredoxin + ADP (R02017, EC 1.17.4.1). Catalysed by ribonucleoside-diphosphate reductase alpha chain: IGS74_11405, IGS74_12050; ribonucleoside-diphosphate reductase beta chain: IGS74_11400.
2) dADP <=> dATP. ATP + dADP <=> ADP + dATP (R01137, EC 2.7.4.6). Catalysed by nucleoside-diphosphate kinase: ndk.
3) New starting compound: GDP => dGDP. dGDP + Thioredoxin disulfide + H2O <=> GDP + Thioredoxin (R02019, EC 1.17.4.1). Catalysed by ribonucleoside-diphosphate reductase alpha chain: IGS74_11405, IGS74_12050; ribonucleoside-diphosphate reductase beta chain: IGS74_11400.
4) dGDP <=> dGTP. ATP + dGDP <=> ADP + dGTP (R01857, EC 2.7.4.6). Catalysed by nucleoside-diphosphate kinase: ndk.
5) New starting compound: CDP => dCDP. dCDP + Thioredoxin disulfide + H2O <=> Thioredoxin + CDP (R02024, EC 1.17.4.1). Catalysed by ribonucleoside-diphosphate reductase alpha chain: IGS74_11405, IGS74_12050; ribonucleoside-diphosphate reductase beta chain: IGS74_11400.
6) dCDP => dCTP. ATP + dCDP <=> ADP + dCTP (R02326, EC 2.7.4.6). Catalysed by nucleoside-diphosphate kinase: ndk.
7) New starting compound: UDP => dUDP. dUDP + Thioredoxin disulfide + H2O <=> Thioredoxin + UDP (R02018, EC 1.17.4.1). Catalysed by ribonucleoside-diphosphate reductase alpha chain: IGS74_11405, IGS74_12050; ribonucleoside-diphosphate reductase beta chain: IGS74_11400.
8) dUDP => dUTP. ATP + dUDP <=> ADP + dUTP (R02331, EC 2.7.4.6). Catalysed by nucleoside-diphosphate kinase: ndk.

[Reaction sequence 6]
1) GMP => Guanosine. GMP + H2O <=> Guanosine + Orthophosphate (R01227, EC 3.1.3.5). Catalysed by 5'/3'-nucleotidase: surE.
2) Guanosine <=> Guanine. Guanosine + Orthophosphate <=> Guanine + alpha-D-Ribose 1-phosphate (R02147, EC 2.4.2.1). Catalysed by purine-nucleoside phosphorylase: IGS74_17715; purine-nucleoside/S-methyl-5'-thioadenosine phosphorylase / adenosine deaminase: pgeF.
3) Guanine => Xanthine. Guanine + H2O <=> Xanthine + Ammonia (R01676, EC 3.5.4.3). Catalysed by guanine deaminase: guaD (IGS74_05905), guaD (IGS74_11810), IGS74_17845.
4) Xanthine => Urate. Reaction R02103 (IGS74_15930, IGS74_15935, xdhA, xdhB, IGS74_15940), as in step 7 of reaction sequence 2.

[Reaction sequence 7 (genes listed for only part of it)]
1) Xanthine => Urate. Reaction R02103 (IGS74_15930, IGS74_15935, xdhA, xdhB, IGS74_15940), as in step 7 of reaction sequence 2.
2) Urate => 5-Hydroxyisourate. Urate + NADH + H+ + Oxygen <=> 5-Hydroxyisourate + NAD+ + H2O (R09514, EC 1.14.13.113). Catalysed by FAD-dependent urate hydroxylase: IGS74_04135.
3) 5-Hydroxyisourate => 5-Hydroxy-2-oxo-4-ureido-2,5-dihydro-1H-imidazole-5-carboxylate. 5-Hydroxyisourate + H2O <=> 5-Hydroxy-2-oxo-4-ureido-2,5-dihydro-1H-imidazole-5-carboxylate (R06601, EC 3.5.2.17). Catalysed by 5-hydroxyisourate hydrolase: uraH (IGS74_11780).
4) 5-Hydroxy-2-oxo-4-ureido-2,5-dihydro-1H-imidazole-5-carboxylate => (S)-Allantoin. Reaction R06604. No gene is listed for this step.
5) (S)-Allantoin <=> Allantoate. (S)-Allantoin + H2O <=> Allantoate (R02425, EC 3.5.2.5). Catalysed by allantoinase: puuE (IGS74_11785).
6) Allantoate <=> Urea. Reaction R02422. No gene is listed for this step.

[Further reactions]
- D-Ribose 5-phosphate => 5-Phospho-alpha-D-ribose 1-diphosphate. ATP + D-Ribose 5-phosphate <=> AMP + 5-Phospho-alpha-D-ribose 1-diphosphate (R01049, EC 2.7.6.1). Catalysed by ribose-phosphate pyrophosphokinase: IGS74_06180.
- AMP => Adenine. AMP + H2O <=> Adenine + D-Ribose 5-phosphate (R00182, EC 3.2.2.4). Catalysed by AMP nucleosidase: IGS74_15655.
- Adenine => Hypoxanthine. Adenine + H2O <=> Hypoxanthine + Ammonia (R01244, EC 3.5.4.2). Catalysed by adenine deaminase: ade (IGS74_13905).
- Hypoxanthine => IMP. IMP + Diphosphate <=> Hypoxanthine + 5-Phospho-alpha-D-ribose 1-diphosphate (R01132, EC 2.4.2.8). Catalysed by hypoxanthine phosphoribosyltransferase: hpt (IGS74_05570).
- Adenine <=> Deoxyadenosine. Deoxyadenosine + Orthophosphate <=> Adenine + 2-Deoxy-D-ribose 1-phosphate (R02557, EC 2.4.2.1). Catalysed by purine-nucleoside phosphorylase: IGS74_17715.
- dAMP <=> dADP. ATP + dAMP <=> ADP + dADP (R01547, EC 2.7.4.3). Catalysed by adenylate kinase: IGS74_14830.
- dAMP <=> Deoxyadenosine. dAMP + H2O <=> Deoxyadenosine + Orthophosphate (R02088, EC 3.1.3.5, 3.1.3.89). Catalysed by 5'/3'-nucleotidase: surE; 5'-nucleotidase: IGS74_15530.
- Deoxyinosine <=> Hypoxanthine. Deoxyinosine + Orthophosphate <=> Hypoxanthine + 2-Deoxy-D-ribose 1-phosphate (R02748, EC 2.4.2.1). Catalysed by purine-nucleoside phosphorylase: IGS74_17715.
- Adenosine <=> Adenine. Adenosine + Orthophosphate <=> Adenine + alpha-D-Ribose 1-phosphate (R01561, EC 2.4.2.1). Catalysed by purine-nucleoside phosphorylase: IGS74_17715; purine-nucleoside/S-methyl-5'-thioadenosine phosphorylase / adenosine deaminase: pgeF.
- Xanthine => Xanthosine 5'-phosphate. Xanthosine 5'-phosphate + Diphosphate <=> Xanthine + 5-Phospho-alpha-D-ribose 1-diphosphate (R02142, EC 2.4.2.22, 2.4.2.8). Catalysed by hypoxanthine phosphoribosyltransferase: hpt; xanthine phosphoribosyltransferase: gpt (IGS74_11220).
- Xanthosine 5'-phosphate => Xanthosine. Xanthosine 5'-phosphate + H2O <=> Xanthosine + Orthophosphate (R02719, EC 3.1.3.5). Catalysed by 5'/3'-nucleotidase: surE.
- Xanthosine <=> Xanthine. Xanthosine + Orthophosphate <=> Xanthine + alpha-D-Ribose 1-phosphate (R02297, EC 2.4.2.1). Catalysed by purine-nucleoside phosphorylase: IGS74_17715.
- (S)-Allantoin <=> (R)(-)-Allantoin (R03925, EC 5.1.99.3). Catalysed by allantoin racemase: IGS74_19770.
- (S)-Ureidoglycine => (S)-Ureidoglycolate. (S)-Ureidoglycine + H2O <=> (S)-Ureidoglycolate + Ammonia (R05554, EC 3.5.3.26). Catalysed by (S)-ureidoglycine aminohydrolase: IGS74_11790.
- (S)-Ureidoglycolate <=> Urea + Glyoxylate. (S)-Ureidoglycolate <=> Glyoxylate + Urea (R00776, EC 4.3.2.3). Catalysed by ureidoglycolate lyase: IGS74_03215, IGS74_11795.
- Urea => HCO3- + Ammonia. Urea + 2 H2O <=> HCO3- + 2 Ammonia (R13420, EC 3.5.1.5). Catalysed by urease subunit alpha: ureC (IGS74_16960); urease subunit beta: IGS74_16965; urease subunit gamma: IGS74_16970.
- Oxamate => Oxalate + Ammonia. Oxamate + H2O <=> Oxalate + Ammonia (R11617, EC 3.5.1.126). Catalysed by oxamate amidohydrolase: IGS74_14195.
- ATP => AMP. ATP + H2O <=> AMP + Diphosphate (R00087, EC 3.6.1.9). Catalysed by nucleoside triphosphate diphosphatase: mazG (IGS74_12910).
- ATP => 3',5'-Cyclic AMP. ATP <=> 3',5'-Cyclic AMP + Diphosphate (R00089, EC 4.6.1.1). Catalysed by adenylate cyclase: IGS74_12450.
- 3',5'-Cyclic AMP => AMP. 3',5'-Cyclic AMP + H2O <=> AMP (R00191, EC 3.1.4.53). Catalysed by 3',5'-cyclic-AMP phosphodiesterase: IGS74_05105.
- Guanine => GMP. GMP + Diphosphate <=> Guanine + 5-Phospho-alpha-D-ribose 1-diphosphate (R01229, EC 2.4.2.22, 2.4.2.8). Catalysed by hypoxanthine phosphoribosyltransferase: hpt; xanthine phosphoribosyltransferase: gpt.
- dGTP => dGMP. dGTP + H2O <=> dGMP + Diphosphate (R01855, EC 3.6.1.-). Catalysed by XTP/dITP diphosphohydrolase: rdgB (IGS74_19545).
- dGMP <=> Deoxyguanosine. dGMP + H2O <=> Deoxyguanosine + Orthophosphate (R01968, EC 3.1.3.5, 3.1.3.89). Catalysed by 5'/3'-nucleotidase: surE; 5'-nucleotidase: IGS74_15530.
- dGMP <=> dGDP. ATP + dGMP <=> ADP + dGDP (R02090, EC 2.7.4.8). Catalysed by guanylate kinase: gmk.
- N6-Succino-2-amino-2'-deoxyadenylate => dZMP. N6-Succino-2-amino-2'-deoxyadenylate <=> dZMP + Fumarate (R12851, EC 4.3.2.2). Catalysed by adenylosuccinate lyase: IGS74_15265.
- dZMP => dZDP. dZMP + ATP <=> dZDP + ADP (R12852, EC 2.7.4.8). Catalysed by guanylate kinase: gmk.
- dZDP => dZTP. dZDP + ATP <=> dZTP + ADP (R12853, EC 2.7.4.6). Catalysed by nucleoside-diphosphate kinase: ndk.
- Deoxyguanosine <=> Guanine. Deoxyguanosine + Orthophosphate <=> Guanine + 2-Deoxy-D-ribose 1-phosphate (R01969, EC 2.4.2.1). Catalysed by purine-nucleoside phosphorylase: IGS74_17715.
- dGTP => Deoxyguanosine. dGTP + H2O <=> Deoxyguanosine + Triphosphate (R01856, EC 3.1.5.1). Catalysed by dGTPase: IGS74_10105.
- GTP => GMP. GTP + H2O <=> GMP + Diphosphate (R00426, EC 3.6.1.9). Catalysed by nucleoside triphosphate diphosphatase: mazG.
- GTP => Guanosine 3'-diphosphate 5'-triphosphate. ATP + GTP <=> AMP + Guanosine 3'-diphosphate 5'-triphosphate (R00429, EC 2.7.6.5). Catalysed by GTP diphosphokinase / guanosine-3',5'-bis(diphosphate) 3'-diphosphatase: IGS74_15575.
- Guanosine 3'-diphosphate 5'-triphosphate <=> Guanosine 3',5'-bis(diphosphate). Guanosine 3'-diphosphate 5'-triphosphate + H2O <=> Guanosine 3',5'-bis(diphosphate) + Orthophosphate (R03409, EC 3.6.1.11, 3.6.1.40). Catalysed by exopolyphosphatase / guanosine-5'-triphosphate,3'-diphosphate pyrophosphatase: IGS74_07235, IGS74_10580.
- Guanosine 3',5'-bis(diphosphate) <=> GDP. Guanosine 3',5'-bis(diphosphate) + H2O <=> GDP + Diphosphate (R00336, EC 3.1.7.2). Catalysed by GTP diphosphokinase / guanosine-3',5'-bis(diphosphate) 3'-diphosphatase: IGS74_15575.
- GTP => 3',5'-Cyclic GMP. GTP <=> 3',5'-Cyclic GMP + Diphosphate (R00434, EC 4.6.1.1). Catalysed by adenylate cyclase: IGS74_12450.
- IDP <=> ITP. ATP + IDP <=> ADP + ITP (R00722, EC 2.7.4.6). Catalysed by nucleoside-diphosphate kinase: ndk.
- ITP => IMP. ITP + H2O <=> IMP + Diphosphate (R00720, EC 3.6.1.66). Catalysed by XTP/dITP diphosphohydrolase: rdgB; nucleoside triphosphate diphosphatase: mazG.
- ADP-ribose => D-Ribose 5-phosphate. ADP-ribose + H2O <=> AMP + D-Ribose 5-phosphate (R01054, EC 3.6.1.13, 3.6.1.-). Catalysed by ADP-ribose diphosphatase: IGS74_07715.
- alpha-D-Ribose 1-phosphate <=> D-Ribose 5-phosphate (R01057, EC 5.4.2.2, 5.4.2.7). Catalysed by phosphoglucomutase: IGS74_06870; phosphopentomutase: IGS74_17695.
- XTP => Xanthosine 5'-phosphate. XTP + H2O <=> Xanthosine 5'-phosphate + Diphosphate (R02720, EC 3.6.1.66). Catalysed by XTP/dITP diphosphohydrolase: rdgB.
- dIDP <=> dITP. ATP + dIDP <=> ADP + dITP (R03530, EC 2.7.4.6). Catalysed by nucleoside-diphosphate kinase: ndk.
- dITP => 2'-Deoxyinosine 5'-phosphate. dITP + H2O <=> 2'-Deoxyinosine 5'-phosphate + Diphosphate (R03531, EC 3.6.1.66). Catalysed by XTP/dITP diphosphohydrolase: rdgB.
- 2',3'-Cyclic AMP => 3'-AMP. 2',3'-Cyclic AMP + H2O <=> 3'-AMP (R03537, EC 3.1.4.16). Catalysed by 2',3'-cyclic-nucleotide 2'-phosphodiesterase / 3'-nucleotidase: IGS74_13890; 2',3'-cyclic-nucleotide 2'-phosphodiesterase: IGS74_16595.
- 3'-AMP => Adenosine. 3'-AMP + H2O <=> Adenosine + Orthophosphate (R01562, EC 3.1.3.6). Catalysed by 2',3'-cyclic-nucleotide 2'-phosphodiesterase / 3'-nucleotidase: IGS74_13890; 5'/3'-nucleotidase: surE.
- 2',3'-Cyclic GMP => Guanosine 3'-phosphate. 2',3'-Cyclic GMP + H2O <=> Guanosine 3'-phosphate (R05135, EC 3.1.4.16). Catalysed by 2',3'-cyclic-nucleotide 2'-phosphodiesterase / 3'-nucleotidase: IGS74_13890; 2',3'-cyclic-nucleotide 2'-phosphodiesterase: IGS74_16595.
- Guanosine 3'-phosphate => Guanosine. Guanosine 3'-phosphate + H2O <=> Guanosine + Orthophosphate (R02148, EC 3.1.3.6). Catalysed by 2',3'-cyclic-nucleotide 2'-phosphodiesterase / 3'-nucleotidase: IGS74_13890; 5'/3'-nucleotidase: surE.
- Sulfate => Adenylyl sulfate. ATP + Sulfate <=> Diphosphate + Adenylyl sulfate (R00529, EC 2.7.7.4). Catalysed by sulfate adenylyltransferase subunit 1: cysN (IGS74_00220); sulfate adenylyltransferase subunit 2: cysD (IGS74_00215).

Name of this pathway: Purine metabolism - Aureimonas sp. OT7
KEGG pathway aala00230
Class: Metabolism > Nucleotide metabolism

[Modules complete in this genome]
- De novo purine biosynthesis, PRPP + glutamine => IMP (M00048)
- Adenine ribonucleotide biosynthesis, IMP => ADP,ATP (M00049)
- Guanine ribonucleotide biosynthesis, IMP => GDP,GTP (M00050)
- Deoxyribonucleotide biosynthesis, ADP/GDP/CDP/UDP => dATP/dGTP/dCTP/dUTP (M00053)
- PRPP biosynthesis, ribose-5P => PRPP (M00005)
- Guanine ribonucleotide degradation, GMP => Urate (M00959)
- Adenine ribonucleotide degradation, AMP => Urate (M00958)
